L-glutamine biosynthesis I in an organism or community that the file does not name
Subsystem of BO (cumbof/muODE), a genome-scale metabolic model of an organism or community that the file does not name. It holds 3 reactions and 2 genes.

- ATP + L-Glutamate + NH3 => H+ + ADP + Phosphate + L-Glutamine in the cytosol. L-Glutamate:ammonia ligase (ADP-forming) (EC 6.3.1.2), encoded by CP012938_1_1185 or CP012938_1_4505.
- ATP + NH3 + Undecaprenyl-diphospho-N-acetylmuramoyl-(N-acetylglucosamine)-L-alanyl-D-glutamyl-L-lysyl-D-alanyl-D-alanine => H+ + ADP + Phosphate + Undecaprenyl-diphospho-N-acetylmuramoyl-(N-acetylglucosamine)-L-alanyl-D-glutaminyl-L-lysyl-D-alanyl-D-alanine in the cytosol. glutamine synthetase, putative (EC 6.3.1.2), encoded by CP012938_1_1185 or CP012938_1_4505.
- ATP + NH3 + Undecaprenyl-diphospho-N-acetylmuramoyl--N-acetylglucosamine-L-ala-D-glu-meso-2-6-diaminopimeloyl-D-ala-D-ala => H+ + ADP + Phosphate + Undecaprenyl-diphospho-N-acetylmuramoyl-(N-acetylglucosamine)-L-alanyl-D-glutaminyl-meso-2,6-diaminopimeloyl-D-alanyl-D-alanine in the cytosol. glutamine synthetase, putative (EC 6.3.1.2), encoded by CP012938_1_1185 or CP012938_1_4505.

Genes: CP012938_1_1185, CP012938_1_4505